AGORA2 Enterococcus faecalis 62: Alanine and aspartate metabolism
Organism: Enterococcus faecalis 62
7 reactions and 8 genes.

1. Argininosuccinate Lyase (ARGSL), EC 4.3.2.1
   N(omega)-(L-Arginino)succinate <-> L-arginine + Fumarate  (cytosol)
   Genes: 936153.3.2489_25.peg
   Rhea 24023; KEGG R01086; MetaNetX MNXR95948

2. L-Asparagine Amidohydrolase / Cyanoamino Acid Metabolism / Nitrogen Metabolism Ec:3.5.1.1 Ec:3.5.1.38 (r0127)
   L-asparagine + H2O -> L-aspartate + Ammonium  (cytosol)
   Genes: 936153.3.1558_15.peg
   MetaNetX MNXR81754

3. L-aspartate 4-carboxy-lyase (L-alanine-forming) (ASP4DC), EC 4.1.1.12
   L-aspartate + H+ <-> L-alanine + CO2  (cytosol)
   Genes: 936153.3.1434.peg

4. Alanine glyoxylate aminotransferase (irreversible) (AGTi), EC 2.6.1.44
   L-alanine + glyoxylate -> Glycine + Pyruvate  (cytosol)
   Genes: EF62_RS00410 and EF62_RS00410
   MetaNetX MNXR574

5. Alanine Racemase (ALAR), EC 5.1.1.1
   L-alanine <-> D-alanine  (cytosol)
   Genes: 936153.3.1187.peg
   Rhea 20252; KEGG R00401; MetaNetX MNXR95693

6. D-alanine--D-alanine ligase (EC 6.3.2.4) (ALAALA)
   2 D-alanine + ATP -> ADP + D-Alanyl-D-alanine + H+ + phosphate  (cytosol)
   MetaNetX MNXR614

7. Aspartate Transaminase (ASPTA), EC 2.6.1.1
   2-Oxoglutarate + L-aspartate <-> L-glutamate + Oxaloacetate  (cytosol)
   Genes: 936153.3.1231.peg or 936153.3.2499.peg or 936153.3.492.peg
   Rhea 21827; KEGG R00355; MetaNetX MNXR96079

Genes: EF62_RS00410, 936153.3.1187.peg, 936153.3.2489_25.peg, 936153.3.1434.peg, 936153.3.1231.peg, 936153.3.2499.peg, 936153.3.492.peg, 936153.3.1558_15.peg